# Cardiolipin Biosynthesis CL(22:6(4Z,7Z,10Z,13Z,16Z,19Z)/22:6(4Z,7Z,10Z,13Z,16Z,19Z)/22:5(7Z,10Z,13Z,16Z,19Z)/22:6(4Z,7Z,10Z,13Z,16Z,19Z)) (SMP0288069)

Organism: Homo sapiens
Category: Metabolite Pathway / Metabolic

## Description
Cardiolipin (CL) is an important component of the inner mitochondrial membrane where it constitutes about 20% of the total lipid composition. It is essential for the optimal function of numerous enzymes that are involved in mitochondrial energy metabolism (Wikipedia). Cardiolipin biosynthesis occurs mainly in the mitochondria, but there also exists an alternative synthesis route for CDP-diacylglycerol that takes place in the endoplasmic reticulum. This second route may supplement this pathway. All membrane-localized enzymes are coloured dark green in the image. First, dihydroxyacetone phosphate (or glycerone phosphate) from glycolysis is used by the cytosolic enzyme glycerol-3-phosphate dehydrogenase [NAD(+)] to synthesize sn-glycerol 3-phosphate. Second, the mitochondrial outer membrane enzyme glycerol-3-phosphate acyltransferase esterifies an acyl-group to the sn-1 position of sn-glycerol 3-phosphate to form 1-acyl-sn-glycerol 3-phosphate (lysophosphatidic acid or LPA). Third, the enzyme 1-acyl-sn-glycerol-3-phosphate acyltransferase converts LPA into phosphatidic acid (PA or 1,2-diacyl-sn-glycerol 3-phosphate) by esterifying an acyl-group to the sn-2 position of the glycerol backbone. PA is then transferred to the inner mitochondrial membrane to continue cardiolipin synthesis. Fourth, magnesium-dependent phosphatidate cytidylyltransferase catalyzes the conversion of PA into CDP-diacylglycerol. Fifth, CDP-diacylglycerol--glycerol-3-phosphate 3-phosphatidyltransferase synthesizes phosphatidylglycerophosphate (PGP). Sixth, phosphatidylglycerophosphatase and protein-tyrosine phosphatase dephosphorylates PGP to form phosphatidylglycerol (PG). Last, cardiolipin synthase catalyzes the synthesis of cardiolipin by transferring a phosphatidyl group from a second CDP-diacylglycerol to PG. It requires a divalent metal cation cofactor.

## References
PMID 16678169, PMID 21173190, PMID 22409430, PMID 18238778, PMID 16460752, PMID 24549054, PMID 7772607, PMID 14702039, PMID 17974005